One subsystem of Gut microbiome atlas model msp_0921, a genome-scale metabolic model of Ruminococcus sp. UBA1828 (metagenomic species pangenome msp_0921): 12 reactions.
The model file names no subsystems; reactions are grouped by the subsystem or pathway that their identifiers have in BiGG, VMH, KEGG or MetaCyc, so a group may be only a fragment of its pathway.

1. ATP:D-ribulose 5-phosphotransferase, EC 2.7.1.16, 2.7.1.47
   ATP + D-Ribulose => ADP + D-Ribulose5-phosphate  (cytosol)

2. D-Altronate hydro-lyase, EC 4.2.1.7
   D-Altronate => H2O + 2-keto-3-deoxygluconate  (cytosol)

3. ATP:D-xylulose 5-phosphotransferase, EC 2.7.1.17
   ATP + D-Lyxulose => ADP + D-Xylulose5-phosphate  (cytosol)

4. L-ribulose-5-phosphate 4-epimerase, EC 5.1.3.4
   L-ribulose-5-phosphate <=> D-Xylulose5-phosphate  (cytosol)

5. Xylitol:NAD+ 2-oxidoreductase (D-xylulose-forming), EC 1.1.1.9
   NADH + H+ + D-Lyxulose => NAD + Xylitol  (cytosol)

6. D-Galacturonate ketol-isomerase, EC 5.3.1.12
   D-Galacturonate <=> D-Tagaturonate  (cytosol)

7. D-Altronate:NAD+ 3-oxidoreductase, EC 1.1.1.58
   NAD + D-Altronate <=> NADH + H+ + D-Tagaturonate  (cytosol)

8. ATP:L-ribulose 5-phosphotransferase, EC 2.7.1.16
   ATP + L-Ribulose => ADP + L-ribulose-5-phosphate  (cytosol)

9. D-Mannonate:NAD+ 5-oxidoreductase, EC 1.1.1.57
   NAD + D-Mannonate <=> NADH + H+ + D-Fructuronate  (cytosol)

10. D-Glucuronate ketol-isomerase, EC 5.3.1.12
   Glucuronate <=> D-Fructuronate  (cytosol)

11. D-mannonate hydro-lyase, EC 4.2.1.8
   D-Mannonate => H2O + 2-keto-3-deoxygluconate  (cytosol)

12. beta-D-Glucuronoside glucuronosohydrolase, EC 3.2.1.31
   H2O + Glucuronide => Alcohol + Glucuronate  (cytosol)

Subsystem: Pentose and glucuronate interconversions